Amino Acid Metabolism in an organism or community that the file does not name
Subsystem of W294_S159.asm1 (Gibbons-Lab/2023_cdiff_venturelli), a genome-scale metabolic model of an organism or community that the file does not name. It holds 29 reactions and 4 genes.
The model file names no subsystems; reactions are grouped by the subsystem or pathway that their identifiers have in BiGG, VMH, KEGG or MetaCyc, so a group may be only a fragment of its pathway.

1. O3-Acetyl-L-serine acetate-lyase (adding hydrogen sulfide)
   O-Acetyl-L-serine + Reduced thioredoxin + Thiosulfate -> Acetate + L-Cysteine + Sulfite + Oxidized thioredoxin + H+  (cytosol)
   Genes: W294_S159_k141_67_64

2. Aspartate transaminase
   2-Oxoglutarate + L-Cysteine -> L-Glutamate + Mercaptopyruvate  (cytosol)

3. Aminopeptidase
   Ala L glu L + H2O <-> L-Alanine + L-Glutamate  (cytosol)
   Genes: W294_S159_k141_139_67

4. Aminopeptidase
   Ala-Gln + H2O <-> L-Alanine + L-Glutamine  (cytosol)
   Genes: W294_S159_k141_139_67

5. Aminopeptidase
   Ala L asp L + H2O <-> L-Alanine + L-Aspartate  (cytosol)
   Genes: W294_S159_k141_139_67

6. Aminopeptidase
   H2O + H+ + Met L ala L C8H16N2O3S <-> L-Alanine + L-Methionine  (cytosol)
   Genes: W294_S159_k141_139_67

7. Aminopeptidase
   Ala-L-Thr-L + H2O <-> L-Alanine + L-Threonine  (cytosol)
   Genes: W294_S159_k141_139_67

8. Aminopeptidase
   L-alanylglycine + H2O <-> L-Alanine + Glycine  (cytosol)
   Genes: W294_S159_k141_139_67

9. Aminopeptidase
   Ala-Leu + H2O <-> L-Alanine + L-Leucine  (cytosol)
   Genes: W294_S159_k141_139_67

10. Aminopeptidase
   Ala-His + H2O <-> L-Alanine + L-Histidine  (cytosol)
   Genes: W294_S159_k141_139_67

11. Gly-Leu aminopeptidase
   Gly-Leu + H2O <-> Glycine + L-Leucine + H+  (cytosol)
   Genes: W294_S159_k141_139_67

12. Aminopeptidase
   Gly asn L + H2O <-> L-Asparagine + Glycine  (cytosol)
   Genes: W294_S159_k141_139_67

13. Aminopeptidase
   Gly asp L + H2O <-> L-Aspartate + Glycine  (cytosol)
   Genes: W294_S159_k141_139_67

14. L-Aspartate 2-oxoglutarate aminotransferase
   L-Arogenate + Oxaloacetate <-> L-Aspartate + Prephenate + H+  (cytosol)

15. Aminopeptidase
   Gly-Gln + H2O <-> L-Glutamine + Glycine  (cytosol)
   Genes: W294_S159_k141_139_67

16. Aminopeptidase
   Gly glu L + H2O <-> L-Glutamate + Glycine  (cytosol)
   Genes: W294_S159_k141_139_67

17. Ornithine transacetylase, EC 2.3.1.35
   N2-Acetyl-L-ornithine + L-Glutamate <-> N-Acetyl-L-glutamate + Ornithine  (cytosol)
   Genes: W294_S159_k141_85_47

18. Aminopeptidase
   Gly-Met + H2O <-> Glycine + L-Methionine  (cytosol)
   Genes: W294_S159_k141_139_67

19. Gly-Cys aminopeptidase
   Gly-Cys + H2O <-> L-Cysteine + Glycine + H+  (cytosol)
   Genes: W294_S159_k141_139_67

20. Gly-Phe aminopeptidase
   Gly-Phe + H2O <-> Glycine + L-Phenylalanine + H+  (cytosol)
   Genes: W294_S159_k141_139_67

21. Gly-Try aminopeptidase
   Gly-Tyr + H2O <-> Glycine + L-Tyrosine + H+  (cytosol)
   Genes: W294_S159_k141_139_67

22. Phospho-threonine phosphatase
   H2O + L-Threonine O-3-phosphate <-> Phosphate + L-Threonine  (cytosol)
   Genes: W294_S159_k141_200_144

23. Aminopeptidase
   Gly pro L C7H12N2O3 + H2O -> Glycine + H+ + L-Proline  (cytosol)
   Genes: W294_S159_k141_139_67

24. Proline oxidase (L-proline, NADP), EC 1.5.1.2
   Nicotinamide adenine dinucleotide phosphate + L-Proline -> 1-Pyrroline-5-carboxylate + 2 H+ + Nicotinamide adenine dinucleotide phosphate - reduced  (cytosol)

25. Aminopeptidase
   H2O + Proline-histidine-glutamine tripeptide -> L-Glutamate + L-Histidine + L-Proline  (cytosol)
   Genes: W294_S159_k141_139_67

26. Aminopeptidase
   H2O + Lysine-glutamine-glycine tripeptide -> L-Glutamate + Glycine + L-Lysine  (cytosol)
   Genes: W294_S159_k141_139_67

27. Aminopeptidase
   Glycine-glycine-glutamine tripeptide + H2O -> L-Glutamine + 2 Glycine  (cytosol)
   Genes: W294_S159_k141_139_67

28. Aminopeptidase
   H2O + Serine-glutamine-glycine tripeptide -> L-Glutamate + Glycine + L-Serine  (cytosol)
   Genes: W294_S159_k141_139_67

29. 3',5'-bisphosphate nucleotidase
   H2O + Adenosine 3',5'-bisphosphate -> AMP + Phosphate  (cytosol)

Genes: W294_S159_k141_67_64, W294_S159_k141_139_67, W294_S159_k141_85_47, W294_S159_k141_200_144